Lysine biosynthesis - Borreliella afzelii HLJ01
KEGG pathway bafh00300
Organism: Borreliella afzelii HLJ01 (Prokaryotes > Bacteria > Spirochaetota > Borreliella)
Projected from a reference pathway through KEGG orthologs, so not all of it need apply to this organism.
Class: Metabolism > Amino acid metabolism

Reactions
meso-2,6-Diaminoheptanedioate => UDP-N-acetylmuramoyl-L-alanyl-gamma-D-glutamyl-meso-2,6-diaminopimelate. ATP + UDP-N-acetylmuramoyl-L-alanyl-D-glutamate + meso-2,6-Diaminoheptanedioate <=> ADP + Orthophosphate + UDP-N-acetylmuramoyl-L-alanyl-gamma-D-glutamyl-meso-2,6-diaminopimelate (R02788, EC 6.3.2.13). Catalysed by UDP-N-acetylmuramoyl-L-alanyl-D-glutamate--2,6-diaminopimelate ligase: murE (BafHLJ01_0210).
UDP-N-acetylmuramoyl-L-alanyl-gamma-D-glutamyl-meso-2,6-diaminopimelate => UDP-N-acetylmuramoyl-L-alanyl-D-glutamyl-6-carboxy-L-lysyl-D-alanyl-D-alanine. ATP + UDP-N-acetylmuramoyl-L-alanyl-gamma-D-glutamyl-meso-2,6-diaminopimelate + D-Alanyl-D-alanine <=> ADP + Orthophosphate + UDP-N-acetylmuramoyl-L-alanyl-D-glutamyl-6-carboxy-L-lysyl-D-alanyl-D-alanine (R04617, EC 6.3.2.10). Catalysed by UDP-N-acetylmuramoyl-tripeptide--D-alanyl-D-alanine ligase: murF (BafHLJ01_0332).
